Exchange and demand reactions in an organism or community that the file does not name
Subsystem of I2M19 (sirno/niche_expansion_data), a genome-scale metabolic model of an organism or community that the file does not name. It holds 188 reactions.

Boundary reactions, extracellular space, both ways: D-Glucose; H2O; 1,4-alpha-D-glucan; H+; Bicarbonate; 2-Phosphoglycolate; L-Leucine; 3-Methylbutanoic acid; 3-Oxoadipate; 4-Hydroxybenzaldehyde; 4-Hydroxy-benzyl alcohol; 4-Hydroxybenzoate; L-Alanine; Chloride; 5-Methylthio-D-ribose; 6-Phospho-D-gluconate; L-Arabinose; 4-Aminobutanoate; Acetaldehyde; Acetate; Choline; Phosphate; R Acetoin; Adenosine; Ammonium; Agmatine; L-Malate; L-Asparagine; L-Cysteine; D-Alanine; L-Glutamine; L-Threonine; L-Arginine; Allantoin; Cys-Gly; Maltose; Maltotriose; Starch n=1200 repeat units (300 repeat units amylose, 900 repeat units amylopectin, corresponds to potatoe starch); Amylose (n=300 repeat units, alpha-1,4-glc); N-Acetyl-D-glucosamine(anhydrous)N-Acetylmuramic acid; D Arabinose; Fe3+; L-Lysine; Ornithine; L-Aspartate; Arsenite; Arsenate; Potassium; L-Proline; Cellobiose; Methanol; Butanol; Butyrate (n-C4:0); Benzoate; Calcium; Catechol; Choline sulfate; Citrate; Magnesium; Mn2+; Co2+; Zinc; Succinate; Formate; Cold adapted KDO(2)-lipid (A); Oxalate; CO2; Carbon monoxide; L-Carnitine; Cytosine; Cu2+; O2; L-Glutamate; Cytidine; Diacetyl; Deoxyadenosine; Decanoate (n-C10:0); Deoxycytidine; Dimethyl sulfide; Dimethyl sulfoxide; Deoxyuridine; Phosphoethanolamine KDO(2)-lipid (A); D-Galacturonate; Ethanolamine; Ethanol; H2; Fe2+; Fe(III)dicitrate; Enterochelin; Fe-enterobactin; D-Fructose; L-Fucose; D-Glucose 1-phosphate; Sn-Glycero-3-phosphoethanolamine; Glycerophosphoglycerol; Alpha-D-Galactose 1-phosphate; D-Galactose; D-Galactarate; Galactomannan(n=4 repeat units mannose, alpha-1,4 man); Galactomannan(n=6 repeat units mannose, alpha-1,4 man); Galactitol; D-Gluconate; Glucomannan (n=4 repeat units, glc beta-1,4 man); Glucomannan (n=6 repeat units, glc beta-1,4 man); D-Glucuronate; Beta-1,3/1,4-glucan (Barley, n=6, Glc beta1->3,4 Glc); Beta-1,3/1,4-glucan (Barley, n=4, Glc beta1->3,4 Glc); Glycine betaine; Glycolate; Glycogen (n=1500 repeat units) (glc alpha 1,4/6 glc); Glycerol; 4-Amino-4-deoxy-L-arabinose modified core oligosaccharide lipid A (G. metallireducens, variant 1); 4-Amino-4-deoxy-L-arabinose modified core oligosaccharide lipid A (G. metallireducens, variant 2); Guanine; Hydrogen sulfide; Protoheme; L-Histidine; 4-Hydroxyphenylacetate; Hypoxanthine; Taurine; Isobutyrate; L-Isoleucine; Myo-Inositol; KDO(2)-lipid IV(A); Lactose; L-alanine-D-glutamate; L-alanine-L-glutamate; KDO(2)-lipid (A); L-Lactate; Laminaribiose; Laminarin (n=30 repeat units, beta -1,3 glc); Mannotetraose; Melibiose; L-Methionine; L Methionine S oxide; L methionine R oxide; Molybdate; Undecaprenyl-diphospho-N-acetylmuramoyl-(N-acetylglucosamine)-L-ala-D-glu-meso-2,6-diaminopimeloyl-D-ala-D-ala; Undecaprenyl diphosphate; Methanesulfonate; Nitrogen; NMN; Nitrite; Nitrate; Nitric oxide; Uridine; Undecaprenyl diphosphate galactose-rhamnose-mannose-abequose-acetyl; Octanoate (n-C8:0); Phenylacetic acid; Phthiocerol dimycocerosate A (Mtb).
Boundary reactions, extracellular space, both ways: Propionate (n-C3:0); L-Prolinylglycine; O-Phospho-L-serine; Putrescine; P-methyltoluene; Pyridoxamine; Pyridoxine; Pyruvate; Sulfate; Urate; L-Valine; Raffinose; Ribitol; Spermidine; Urea; D-Ribose; L-Rhamnose; Salmochelin-S2-Fe-III; Salmochelin-S4-Fe-III; Salmochelin-S4; Salmochelin-SX; D-Sorbitol; Sulfite; Sulfur; Thymidine; Toluene; Thiosulfate; Undecaprenyl phosphate; Xylan (4 backbone units, 1 glcur side chain); Xylotriose; D-Xylose; Xylobiose.
Boundary reactions, cytosol, leaves the system: P-Cresol; 4-Hydroxy-benzyl alcohol; 5'-deoxyribose; Bis-molybdopterin guanine dinucleotide; Lipoate (protein bound); Siroheme.